Organism: Rattus norvegicus
Category: Metabolic
Propagated by homology from PW019162

Summary
A triglyceride (TG, triacylglycerol, TAG, or triacylglyceride) is an ester derived from glycerol and three fatty acids. Triglycerides are the main constituents of body fat in humans and other animals, as well as vegetable fat. They are also present in the blood to enable the bidirectional transference of adipose fat and blood glucose from the liver, and are a major component of human skin oils. (Wikipedia) De novo biosynthesis of triglycerides is also known as the phosphatidic acid pathway, and it is mainly associated with the liver and adipose tissue. All membrane-localized enzymes are coloured dark green in the image. First, dihydroxyacetone phosphate (or glycerone phosphate) from glycolysis is used by the cytosolic enzyme glycerol-3-phosphate dehydrogenase [NAD(+)] to synthesize sn-glycerol 3-phosphate. Second, the mitochondrial outer membrane enzyme glycerol-3-phosphate acyltransferase esterifies an acyl-group to the sn-1 position of sn-glycerol 3-phosphate to form 1-acyl-sn-glycerol 3-phosphate (lysophosphatidic acid or LPA). The next three steps are localized to the endoplasmic reticulum membrane. The enzyme 1-acyl-sn-glycerol-3-phosphate acyltransferase converts LPA into phosphatidic acid (1,2-diacyl-sn-glycerol 3-phosphate) by esterifying an acyl-group to the sn-2 position of the glycerol backbone. Next, magnesium-dependent phosphatidate phosphatase catalyzes the conversion of phosphatidic acid into diacylglycerol. Last, the enzyme diacylglycerol O-acyltransferase synthesizes triacylglycerol from diacylglycerol and a fatty acyl-CoA.

Reactions among these elements
1. PA(18:0/16:0) + Water => DG(18:0/16:0/0:0) + Phosphate; catalysed by Phosphatidate phosphatase
2. DG(18:0/16:0/0:0) + Stearoyl-CoA => TG(18:0/16:0/18:0) + Coenzyme A; catalysed by Diacylglycerol O-acyltransferase
3. Dihydroxyacetone phosphate + NADH => Glycerol 3-phosphate + NAD; catalysed by Glycerol-3-phosphate dehydrogenase [NAD(+)], cytoplasmic
4. Stearoyl-CoA + Glycerol 3-phosphate => Coenzyme A + LysoPA(18:0/0:0); catalysed by Glycerol-3-phosphate acyltransferase (Gpat2), glycerol-3-phosphate acyltransferase

Proteins
Glycerol-3-phosphate dehydrogenase [NAD(+)], cytoplasmic (Gpd1, Q5I0F4)

Metabolites
Coenzyme A; DG(18:0/16:0/0:0); Dihydroxyacetone phosphate; Glycerol 3-phosphate; Hydrogen Ion; LysoPA(18:0/0:0); NAD; NADH; PA(18:0/16:0); Phosphate; Stearoyl-CoA; TG(18:0/16:0/18:0); Water

Pathway: De Novo Triacylglycerol Biosynthesis TG(18:0/16:0/18:0) (PW170164)